585529.3 (emmamglass/ProbioticsAndWomensHealth): Folate biosynthesis
Organism: Corynebacterium genitalium ATCC 33030
13 reactions and 17 genes.
The model file names no subsystems; reactions are grouped by the subsystem or pathway that their identifiers have in BiGG, VMH, KEGG or MetaCyc, so a group may be only a fragment of its pathway.
Gene identifiers with a prefix, such as lhg:JMUB5056_0323, appear to be sequence matches in KEGG and can belong to other species.

1. Gtp 8,9-Hydrolase, EC 3.5.4.16
   H2O + GTP => Formamidopyrimidine nucleoside triphosphate + H+  (cytosol)
   Genes: lhg:JMUB5056_0323 or chm:B842_11265

2. Formamidopyrimidine Nucleoside Triphosphate Amidohydrolase, EC 3.5.4.16
   H2O + Formamidopyrimidine nucleoside triphosphate <=> Formate + 2,5-Diaminopyrimidine nucleoside triphosphate + H+  (cytosol)
   Genes: lhg:JMUB5056_0323 or chm:B842_11265

3. 2,5-Diaminopyrimidine Nucleoside Triphosphate Mutase, EC 3.5.4.16
   2,5-Diaminopyrimidine nucleoside triphosphate <=> 2,5-Diamino-6-(5'-triphosphoryl-3',4'-trihydroxy-2'-oxopentyl)- amino-4-oxopyrimidine  (cytosol)
   Genes: lhg:JMUB5056_0323 or chm:B842_11265

4. 2-Amino-4-Hydroxy-6-(Erythro-1,2,3-Trihydroxypropyl) Dihydropteridine Triphosphate Hydrolase, EC 3.5.4.16
   2,5-Diamino-6-(5'-triphosphoryl-3',4'-trihydroxy-2'-oxopentyl)- amino-4-oxopyrimidine => 7,8-Dihydroneopterin 3'-triphosphate + H2O  (cytosol)
   Genes: lhg:JMUB5056_0323 or chm:B842_11265

5. 2-Amino-4-Hydroxy-6-(Erythro-1,2,3-Trihydroxypropyl) Dihydropteridine Triphosphate Phosphohydrolase (Alkaline Optimum), EC 3.1.3.1
   3 H2O + 7,8-Dihydroneopterin 3'-triphosphate => Dihydroneopterin + 3 Phosphate + 2 H+  (cytosol)
   Genes: cgv:CGLAU_00795 or csan:E3227_06575 or bac:BamMC406_4384 or llm:llmg_1854

6. Dihydroneopterin Aldolase, EC 4.1.2.25
   Dihydroneopterin <=> Glycolaldehyde + 6-hydroxymethyl dihydropterin  (cytosol)
   Genes: cgv:CGLAU_10755

7. 2-amino-4-hydroxy-6-hydroxymethyldihydropteridine diphosphokinase, EC 2.7.6.3
   ATP + 6-hydroxymethyl dihydropterin <=> 2-Amino-4-hydroxy-6-hydroxymethyl-7-8-dihydropteridinediphosphate + AMP + 2 H+  (cytosol)
   Genes: csan:E3227_05515

8. (2-amino-4-hydroxy-7,8-dihydropteridin-6-yl)methyl-diphosphate:4-aminobenzoate 2-amino-4-hydroxydihydropteridine-6-methenyltransferase, EC 2.5.1.15
   ABEE + 2-Amino-4-hydroxy-6-hydroxymethyl-7-8-dihydropteridinediphosphate => PPi + Dihydropteroate  (cytosol)
   Genes: cee:CENDO_10005 or cted:CTEST_04875

9. 7,8-dihydrofolate synthetase, EC 6.3.2.12, 6.3.2.17
   Dihydropteroate + ATP + L-Glutamate => ADP + Phosphate + H+ + Dihydrofolate  (cytosol)
   Genes: cuv:CUREI_08870

10. 2-Amino-4-hydroxy-6-hydroxymethyl-7,8-dihydropteridine:4-, EC 2.5.1.15
   ABEE + 6-hydroxymethyl dihydropterin <=> H2O + Dihydropteroate  (cytosol)
   Genes: cee:CENDO_10005 or cted:CTEST_04875

11. Aminodeoxychorismate Synthase, EC 2.6.1.85
   Chorismate + L-Glutamine <=> ADC + L-Glutamate  (cytosol)
   Genes: cvt:B843_01220 or cgv:CGLAU_08110 or rha:RHA1_ro06665

12. Aminodeoxychorismate Lyase, EC 4.1.3.38
   ADC => ABEE + Pyruvate + H+  (cytosol)
   Genes: cii:CIMIT_09975

13. Molybdenum Cofactor Biosynthesis Protein 1, EC 4.1.99.18
   H2O + GTP => 8-amino-2,12,12-trihydroxy-4,4a,5a,6,9,10,11,11a,12,12a-decahydro-[1,3,2]dioxaphosphinino[4',5':5,6]pyrano[3,2-g]pteridine 2-oxide + PPi + H+  (cytosol)
   Genes: mtuh:I917_06110 or aey:CDG81_02605

Genes: lhg:JMUB5056_0323, chm:B842_11265, cvt:B843_01220, cgv:CGLAU_08110, rha:RHA1_ro06665, cii:CIMIT_09975, cgv:CGLAU_00795, csan:E3227_06575, bac:BamMC406_4384, llm:llmg_1854, cgv:CGLAU_10755, mtuh:I917_06110, aey:CDG81_02605, cuv:CUREI_08870, csan:E3227_05515, cee:CENDO_10005, cted:CTEST_04875